One subsystem of EMBL GEMs Lactobacillus acidipiscis ACA DC 1533, a genome-scale metabolic model of Lactobacillus acidipiscis ACA DC 1533: 10 reactions and 6 genes.
The model file names no subsystems; reactions are grouped by the subsystem or pathway that their identifiers have in BiGG, VMH, KEGG or MetaCyc, so a group may be only a fragment of its pathway.

reaction | equation | compartment | EC | gene rule | PMID
Calcium transport via ABC system | ATP [cytosol] + H2O [cytosol] + Calcium [extracellular space] → ADP [cytosol] + Calcium [cytosol] + H+ [cytosol] + Phosphate [cytosol] | several | 3.6.3.8 | BQ5903_RS02600 | -
Glycerol-3-phosphate dehydrogenase (ubiquinone-8) | Glycerol 3-phosphate + Ubiquinone-8 → Dihydroxyacetone phosphate + Ubiquinol-8 | cytosol | - | BQ5903_RS00945 | -
Glycerol-3-phosphate dehydrogenase (menaquinone-8) | Glycerol 3-phosphate + Menaquinone 8 → Dihydroxyacetone phosphate + Menaquinol 8 | cytosol | - | BQ5903_RS00945 | -
D-lactate dehydrogenase | D-Lactate + Ubiquinone-8 → Pyruvate + Ubiquinol-8 | cytosol | - | dld | -
Pyruvate oxidase | H2O + Pyruvate + Ubiquinone-8 → Acetate + CO2 + Ubiquinol-8 | cytosol | - | BQ5903_RS05425 | -
Tetrathionate Dehydrogenase ubiquinone 8  periplasm | Ubiquinol-8 [cytosol] + Tetrathionate [periplasm] → Ubiquinone-8 [cytosol] + 2 H+ [periplasm] + 2 Thiosulfate [periplasm] | several | - | - | -
Thiosulfate Dehydrogenase Demethylmenaquinol 8  periplasm | 2-Demethylmenaquinol 8 [cytosol] + 2 H+ [periplasm] + Thiosulfate [periplasm] → 2-Demethylmenaquinone 8 [cytosol] + 2 H+ [cytosol] + Hydrogen sulfide [periplasm] + Sulfite [periplasm] | several | - | - | -
Glycerol-3-phosphate dehydrogenase (demethylmenaquinone-8) | 2-Demethylmenaquinone 8 + Glycerol 3-phosphate → 2-Demethylmenaquinol 8 + Dihydroxyacetone phosphate | cytosol | 1.1.99.5 | BQ5903_RS00945 | -
Thioredoxin reductase (NADPH) | H+ + NADPH + Oxidized thioredoxin → NADP+ + Reduced thioredoxin | cytosol | 1.8.1.9 | BQ5903_RS04550 or trxB | -
Trithionate Reductase | Ubiquinol-8 [cytosol] + Trithionate [extracellular space] → 4 H+ [cytosol] + Ubiquinone-8 [cytosol] + Sulfite [extracellular space] + Thiosulfate [extracellular space] | several | - | - | -

Genes: BQ5903_RS02600, BQ5903_RS00945, dld, BQ5903_RS05425, BQ5903_RS04550, trxB

Subsystem: Oxidative Phosphorylation